Carbon fixation in photosynthetic organisms in Rickettsia prowazekii str. BuV67-CWPP
Subsystem of Path2Models BMID000000141318, a genome-scale metabolic model of Rickettsia prowazekii str. BuV67-CWPP. It holds 8 reactions and 5 genes.
The model assigns no subsystems; reactions are grouped by the KEGG pathway of their KEGG reaction, so a group may be only a fragment of its pathway. Arrows are two-way because the pipeline did not curate directions.

1. L-Aspartate:2-oxoglutarate aminotransferase, EC 2.6.1.1
   oxaloacetate + L-glutamate <=> 2-oxoglutarate + L-aspartate(1-)  (intracellular)
   Genes: MA1_00430

2. L-Alanine:2-oxoglutarate aminotransferase, EC 2.6.1.2
   pyruvate + L-glutamate <=> 2-oxoglutarate + L-alanine zwitterion  (intracellular)
   Genes: MA1_00430

3. D-ribose-5-phosphate aldose-ketose-isomerase, EC 5.3.1.20, 5.3.1.6
   D-ribulose 5-phosphate(2-) <=> D-ribose 5-phosphate  (intracellular)
   Genes: MA1_01450

4. (S)-malate:NADP+ oxidoreductase, EC 1.1.1.299, 1.1.1.82
   H(+) + oxaloacetate + NADPH <=> NADP(+) + (S)-malate  (intracellular)
   Genes: MA1_01830

5. (S)-malate:NAD+ oxidoreductase, EC 1.1.1.299, 1.1.1.37, 1.1.1.38
   H(+) + NADH(2-) + oxaloacetate <=> NAD(+) + (S)-malate  (intracellular)
   Genes: MA1_01830

6. (S)-Malate:NADP+ oxidoreductase(oxaloacetate-decarboxylating), EC 1.1.1.38, 1.1.1.39, 1.1.1.40, 4.1.1.3
   CO(2) + pyruvate + NADPH <=> NADP(+) + (S)-malate  (intracellular)
   Genes: MA1_01815

7. (S)-malate:NAD+ oxidoreductase (decarboxylating), EC 1.1.1.38, 1.1.1.39, 1.1.1.40, 4.1.1.3
   NAD(+) + (S)-malate <=> NADH(2-) + CO(2) + pyruvate  (intracellular)
   Genes: MA1_01815

8. ATP:pyruvate,phosphate phosphotransferase, EC 2.7.9.1
   pyruvate + ATP + phosphate <=> H(+) + diphosphate(3-) + AMP + phosphoenolpyruvate  (intracellular)
   Genes: MA1_02375